Cardiolipin Biosynthesis CL(18:4(6Z,9Z,12Z,15Z)/20:2(11Z,14Z)/22:6(4Z,7Z,10Z,13Z,16Z,19Z)/20:5(5Z,8Z,11Z,14Z,17Z)) (SMP0712764)

Organism: Rattus norvegicus
Category: Metabolite Pathway / Metabolic

Description
Cardiolipin (CL) is an important component of the inner mitochondrial membrane where it constitutes about 20% of the total lipid composition. It is essential for the optimal function of numerous enzymes that are involved in mitochondrial energy metabolism (Wikipedia). Cardiolipin biosynthesis occurs mainly in the mitochondria, but there also exists an alternative synthesis route for CDP-diacylglycerol that takes place in the endoplasmic reticulum. This second route may supplement this pathway. All membrane-localized enzymes are coloured dark green in the image. First, dihydroxyacetone phosphate (or glycerone phosphate) from glycolysis is used by the cytosolic enzyme glycerol-3-phosphate dehydrogenase [NAD(+)] to synthesize sn-glycerol 3-phosphate. Second, the mitochondrial outer membrane enzyme glycerol-3-phosphate acyltransferase esterifies an acyl-group to the sn-1 position of sn-glycerol 3-phosphate to form 1-acyl-sn-glycerol 3-phosphate (lysophosphatidic acid or LPA). Third, the enzyme 1-acyl-sn-glycerol-3-phosphate acyltransferase converts LPA into phosphatidic acid (PA or 1,2-diacyl-sn-glycerol 3-phosphate) by esterifying an acyl-group to the sn-2 position of the glycerol backbone. PA is then transferred to the inner mitochondrial membrane to continue cardiolipin synthesis. Fourth, magnesium-dependent phosphatidate cytidylyltransferase catalyzes the conversion of PA into CDP-diacylglycerol. Fifth, CDP-diacylglycerol--glycerol-3-phosphate 3-phosphatidyltransferase synthesizes phosphatidylglycerophosphate (PGP). Sixth, phosphatidylglycerophosphatase and protein-tyrosine phosphatase dephosphorylates PGP to form phosphatidylglycerol (PG). Last, cardiolipin synthase catalyzes the synthesis of cardiolipin by transferring a phosphatidyl group from a second CDP-diacylglycerol to PG. It requires a divalent metal cation cofactor.

References
PMID 15057822, PMID 22673903, PMID 15489334, PMID 15632090